Lactobacillus satsumensis DSM 16230 = JCM 12392 (Tjmoutinho/Lactobacillus): Glycerophospholipid metabolism
Organism: Liquorilactobacillus satsumensis DSM 16230 = JCM 12392
10 reactions and 10 genes.
The model file names no subsystems; reactions are grouped by the subsystem or pathway that their identifiers have in BiGG, VMH, KEGG or MetaCyc, so a group may be only a fragment of its pathway.

1. sn-Glycero-3-phosphocholine glycerophosphohydrolase (rxn00758_c), EC 3.1.4.2, 3.1.4.46
   H2O + Glycerophosphocholine -> H+ + Glycerol-3-phosphate + Choline  (cytosol)
   Genes: 1423801_._3_._peg_._3323

2. sn-Glycerol-3-phosphate:NADP+ 2-oxidoreductase (rxn00612_c), EC 1.1.1.94
   NADP + Glycerol-3-phosphate <-> NADPH + H+ + Glycerone-phosphate  (cytosol)
   Genes: (1423801_._3_._peg_._2846 or 1423801_._3_._peg_._2847) or (1423801_._3_._peg_._2846 or 1423801_._3_._peg_._2847)

3. sn-Glycerol-3-phosphate:NAD+ 2-oxidoreductase (rxn00611_c), EC 1.1.1.8, 1.1.1.94
   NAD + Glycerol-3-phosphate <-> NADH + H+ + Glycerone-phosphate  (cytosol)
   Genes: (1423801_._3_._peg_._2846 or 1423801_._3_._peg_._2847) or (1423801_._3_._peg_._2846 or 1423801_._3_._peg_._2847)

4. Acyl-CoA:glycerone-phosphate O-acyltransferase (rxn05919_c), EC 2.3.1.42
   Glycerone-phosphate + Acyl-CoA <-> CoA + Acylglycerone phosphate  (cytosol)
   Genes: 1423801_._3_._peg_._1528 or 1423801_._3_._peg_._23

5. sn-Glycerol-3-phosphate:(acceptor) 2-oxidoreductase (rxn00616_c), EC 1.1.5.3, 1.1.99.5
   FAD + H+ + Glycerol-3-phosphate <-> Glycerone-phosphate + FADH2  (cytosol)
   Genes: 1423801_._3_._peg_._2791

6. sn-Glycero-3-phosphoethanolamine glycerophosphohydrolase (rxn01073_c), EC 3.1.4.2, 3.1.4.46
   H2O + Glycerophosphoethanolamine <-> H+ + Glycerol-3-phosphate + Aminoethanol  (cytosol)
   Genes: 1423801_._3_._peg_._3323

7. CTP:sn-glycerol-3-phosphate cytidylyltransferase (rxn00621_c), EC 2.7.7.39
   CTP + Glycerol-3-phosphate -> PPi + CDPglycerol  (cytosol)

8. ethanolamine ammonia-lyase (acetaldehyde-forming) (rxn00539_c), EC 4.3.1.7
   Aminoethanol <-> NH3 + Acetaldehyde  (cytosol)
   Genes: 1423801_._3_._peg_._3081 or 1423801_._3_._peg_._389

9. ATP:choline phosphotransferase (rxn00751_c), EC 2.7.1.32
   ATP + Choline <-> ADP + H+ + Phosphocholine  (cytosol)
   Genes: 1423801_._3_._peg_._684

10. CTP:ethanolamine-phosphate cytidylyltransferase (rxn01479_c), EC 2.7.7.14
   CTP + Phosphoethanolamine <-> PPi + CDPethanolamine  (cytosol)
   Genes: 1423801_._3_._peg_._1669